One subsystem of Path2Models BMID000000141962, a genome-scale metabolic model of Rothia mucilaginosa (strain DY-18): 17 reactions and 25 genes.
The model assigns no subsystems; reactions are grouped by the KEGG pathway of their KEGG reaction, so a group may be only a fragment of its pathway. Arrows are two-way because the pipeline did not curate directions.

1. pyruvate:pyruvate acetaldehydetransferase (decarboxylating), EC 2.2.1.6, 4.1.3.18
   H(+) + 2 pyruvate <-> CO(2) + 2-acetyllactate  (intracellular)
   Genes: RMDY18_07490 or RMDY18_07510 or MetaCyc_GH63_740_MONOMER

2. 2,3-Dihydroxy-3-methylbutanoate:NADP+ oxidoreductase (isomerizing), EC 1.1.1.86
   H(+) + 2-acetyllactate + NADPH <-> NADP(+) + 2,3-dihydroxy-3-methylbutanoate  (intracellular)
   Genes: RMDY18_07530 or MetaCyc_GH63_741_MONOMER

3. 2,3-Dihydroxy-3-methylbutanoate hydro-lyase, EC 4.2.1.9
   2,3-dihydroxy-3-methylbutanoate <-> H2O + 3-methyl-2-oxobutanoate  (intracellular)
   Genes: RMDY18_18140 or MetaCyc_GH63_1017_MONOMER or MetaCyc_GH63_1788_MONOMER

4. L-Valine:2-oxoglutarate aminotransferase, EC 2.6.1.42, 2.6.1.6
   3-methyl-2-oxobutanoate + L-glutamate <-> L-valine zwitterion + 2-oxoglutarate  (intracellular)
   Genes: RMDY18_07670 or RMDY18_05620 or MetaCyc_GH63_752_MONOMER or MetaCyc_GH63_825_MONOMER or MetaCyc_GH63_1664_MONOMER

5. 5,10-Methylenetetrahydrofolate:3-methyl-2-oxobutanoate hydroxymethyltransferase, EC 2.1.2.11
   (6R)-5,10-methylenetetrahydrofolate + H2O + 3-methyl-2-oxobutanoate <-> (6S)-5,6,7,8-tetrahydrofolate + 2-dehydropantoate  (intracellular)
   Genes: RMDY18_13240 or MetaCyc_GH63_1301_MONOMER

6. N-[(R)-4'-Phosphopantothenoyl]-L-cysteine carboxy-lyase, EC 4.1.1.36
   H(+) + N-[(R)-4-phosphonatopantothenoyl]-L-cysteinate <-> CO(2) + D-pantetheine 4'-phosphate  (intracellular)
   Genes: RMDY18_10000 or MetaCyc_GH63_982_MONOMER

7. ATP:pantothenate 4'-phosphotransferase, EC 2.7.1.33, 2.7.1.34
   H(+) + D-pantetheine 4'-phosphate + ADP <-> pantetheine + ATP  (intracellular)
   Genes: RMDY18_05160

8. ATP:pantetheine-4'-phosphate adenylyltransferase, EC 2.7.7.3
   H(+) + ATP + D-pantetheine 4'-phosphate <-> diphosphate(3-) + 3'-dephospho-CoA(2-)  (intracellular)
   Genes: RMDY18_08190 or MetaCyc_GH63_807_MONOMER

9. ATP:dephospho-CoA 3'-phosphotransferase, EC 2.7.1.24
   H(+) + CoA + ADP <-> ATP + 3'-dephospho-CoA(2-)  (intracellular)
   Genes: RMDY18_11480 or MetaCyc_GH63_1124_MONOMER

10. Dephospho-CoA nucleotidohydrolase, EC 3.6.1.9
   H2O + 3'-dephospho-CoA(2-) <-> 2 H(+) + AMP + D-pantetheine 4'-phosphate  (intracellular)
   Genes: RMDY18_08190

11. (R)-4'-Phosphopantothenate:L-cysteine ligase, EC 6.3.2.5
   H(+) + diphosphate(3-) + AMP + N-[(R)-4-phosphonatopantothenoyl]-L-cysteinate <-> ATP + (R)-4'-phosphopantothenate + L-cysteine zwitterion  (intracellular)
   Genes: RMDY18_10000

12. (R)-4'-Phosphopantothenate:L-cysteine ligase, EC 6.3.2.5
   (R)-4'-phosphopantothenate + L-cysteine zwitterion + CTP(3-) <-> H(+) + diphosphate(3-) + CMP + N-[(R)-4-phosphonatopantothenoyl]-L-cysteinate  (intracellular)
   Genes: RMDY18_10000 or MetaCyc_GH63_982_MONOMER

13. ATP:pantothenate 4'-phosphotransferase, EC 2.7.1.33
   H(+) + N-[(R)-4-phosphonatopantothenoyl]-L-cysteinate + ADP <-> ATP + N-[(R)-pantothenoyl]-L-cysteinate  (intracellular)
   Genes: RMDY18_05160

14. (R)-Pantoate:beta-alanine ligase (AMP-forming), EC 6.3.2.1
   H(+) + diphosphate(3-) + AMP + (R)-pantothenate <-> beta-alanine zwitterion + ATP + (R)-pantoate  (intracellular)
   Genes: RMDY18_01650

15. Pantothenate amidohydrolase, EC 3.5.1.22
   H2O + (R)-pantothenate <-> beta-alanine zwitterion + (R)-pantoate  (intracellular)
   Genes: RMDY18_01650

16. ATP:pantothenate 4'-phosphotransferase, EC 2.7.1.33
   H(+) + (R)-4'-phosphopantothenate + ADP <-> ATP + (R)-pantothenate  (intracellular)
   Genes: RMDY18_05160

17. CoA:apo-[acyl-carrier-protein] pantetheinephosphotransferase, EC 2.7.8.-, 2.7.8.7
   CoA + apo-[acyl-carrier protein] <-> adenosine 3',5'-bisphosphate + holo-[acyl-carrier protein]  (intracellular)
   Genes: RMDY18_05200 or RMDY18_02560

Subsystem: Pantothenate and CoA biosynthesis